One subsystem of AGORA2 Bordetella hinzii OH87 BAL007II, a genome-scale metabolic model of Bordetella hinzii OH87 BAL007II, version 2.01: 18 reactions and 26 genes.

1. 3-hydroxycinnamate hydroxylase, EC 1.14.13.-
   3-hydroxycinnamic acid + proton + Nicotinamide adenine dinucleotide - reduced + O2 → 2,3-dihydroxicinnamic acid + Water + Nicotinamide adenine dinucleotide  (cytosol)
   Genes: g.240068.CDS.509 or g.240068.CDS.1027 or g.240068.CDS.2688

2. 3-(3-hydroxy-phenyl)propionate hydroxylase, EC 1.14.13.-
   3-(3-hydroxy-phenyl)propionate + proton + Nicotinamide adenine dinucleotide - reduced + O2 → 3-(2,3-Dihydroxyphenyl)propanoate + Water + Nicotinamide adenine dinucleotide  (cytosol)
   Genes: g.240068.CDS.509 or g.240068.CDS.2688 or g.240068.CDS.1027

3. L-Arogenate hydro-lyase, EC 4.2.1.51
   L-Arogenate + proton → Carbon dioxide + Water + L-phenylalanine  (cytosol)
   Genes: g.240068.CDS.3385 or g.240068.CDS.1803

4. Phenylalanine Transaminase, EC 2.6.1.1, 2.6.1.42, 2.6.1.5, 2.6.1.57, 2.6.1.58, 2.6.1.9
   2-Oxoglutarate + L-phenylalanine ⇌ L-glutamate + keto-phenylpyruvate  (cytosol)
   Genes: ((g.240068.CDS.2515 or g.240068.CDS.3343) and g.240068.CDS.4602) or (g.240068.CDS.2210 or g.240068.CDS.4576 or g.240068.CDS.2661)

5. Phenylpyruvate:Oxygen Oxidoreductase (Hydroxylating, Decarboxylating), EC 1.13.11.27
   O2 + keto-phenylpyruvate → 2-Hydroxyphenylacetate + Carbon dioxide  (cytosol)
   Genes: g.240068.CDS.3317 or g.240068.CDS.3317

6. L-Phenylalanine Carboxy-Lyase, EC 4.1.1.28, 4.1.1.53
   proton + L-phenylalanine → Carbon dioxide + 2-phenylethanamine  (cytosol)
   Genes: g.240068.CDS.4545

7. 3-deoxy-D-arabino-heptulosonate 7-phosphate synthetase, EC 4.1.2.15
   D-Erythrose 4-phosphate + Water + Phosphoenolpyruvate → 2-Dehydro-3-deoxy-D-arabino-heptonate 7-phosphate + hydrogenphosphate  (cytosol)
   Genes: unknown genes and (g.240068.CDS.4131 or g.240068.CDS.1224)

8. 3-dehydroquinate synthase, EC 4.2.3.4
   2-Dehydro-3-deoxy-D-arabino-heptonate 7-phosphate → 3-Dehydroquinate + hydrogenphosphate  (cytosol)
   Genes: g.240068.CDS.2324

9. 3-dehydroquinate dehydratase, irreversible, EC 4.2.1.10
   3-Dehydroquinate → 3-Dehydroshikimate + Water  (cytosol)
   Genes: g.240068.CDS.3393 or g.240068.CDS.247 or g.240068.CDS.85

10. shikimate dehydrogenase, EC 1.1.1.25
   3-Dehydroshikimate + proton + Nicotinamide adenine dinucleotide phosphate - reduced ⇌ Nicotinamide adenine dinucleotide phosphate + Shikimate  (cytosol)
   Genes: g.240068.CDS.3417

11. shikimate kinase, EC 2.7.1.71
   ATP + Shikimate → ADP + proton + Shikimate 5-phosphate  (cytosol)
   Genes: g.240068.CDS.2054

12. 3-phosphoshikimate 1-carboxyvinyltransferase, EC 2.5.1.19
   Phosphoenolpyruvate + Shikimate 5-phosphate ⇌ 5-O-(1-Carboxyvinyl)-3-phosphoshikimate + hydrogenphosphate  (cytosol)
   Genes: g.240068.CDS.4083

13. chorismate synthase, EC 4.2.3.5
   5-O-(1-Carboxyvinyl)-3-phosphoshikimate → chorismate + hydrogenphosphate  (cytosol)
   Genes: g.240068.CDS.1517

14. L-arogenate:2-oxoglutarate aminotransferase, EC 2.6.1.57
   L-Arogenate + Oxaloacetate ⇌ L-aspartate + Prephenate  (cytosol)
   Genes: g.240068.CDS.4602

15. prephenate dehydratase, EC 4.2.1.51
   proton + Prephenate → Carbon dioxide + Water + keto-phenylpyruvate  (cytosol)
   Genes: g.240068.CDS.4353 or (g.240068.CDS.3385 or g.240068.CDS.1803)

16. Melilotate 3-monooxygenase, EC 1.14.13.4
   proton + Melilotate + Nicotinamide adenine dinucleotide - reduced + O2 → 3-(2,3-Dihydroxyphenyl)propanoate + Water + Nicotinamide adenine dinucleotide  (cytosol)
   Genes: g.240068.CDS.2688 or g.240068.CDS.1027 or g.240068.CDS.509

17. 2-oxopent-4-enoate hydratase, EC 4.2.1.80
   Water + 2-Oxopent-4-enoate → 4-Hydroxy-2-oxopentanoate  (cytosol)
   Genes: g.240068.CDS.646

18. 4-hydroxy-2-oxopentanoate aldolase, EC 4.1.3.39
   4-Hydroxy-2-oxopentanoate → Acetaldehyde + Pyruvate  (cytosol)
   Genes: g.240068.CDS.670 or g.240068.CDS.670

Subsystem: Phenylalanine metabolism